# Cardiolipin Biosynthesis CL(18:4(6Z,9Z,12Z,15Z)/22:5(4Z,7Z,10Z,13Z,16Z)/14:0/18:4(6Z,9Z,12Z,15Z)) (SMP0298528)

Organism: Mus musculus
Category: Metabolite Pathway / Metabolic

## Description
Cardiolipin (CL) is an important component of the inner mitochondrial membrane where it constitutes about 20% of the total lipid composition. It is essential for the optimal function of numerous enzymes that are involved in mitochondrial energy metabolism (Wikipedia). Cardiolipin biosynthesis occurs mainly in the mitochondria, but there also exists an alternative synthesis route for CDP-diacylglycerol that takes place in the endoplasmic reticulum. This second route may supplement this pathway. All membrane-localized enzymes are coloured dark green in the image. First, dihydroxyacetone phosphate (or glycerone phosphate) from glycolysis is used by the cytosolic enzyme glycerol-3-phosphate dehydrogenase [NAD(+)] to synthesize sn-glycerol 3-phosphate. Second, the mitochondrial outer membrane enzyme glycerol-3-phosphate acyltransferase esterifies an acyl-group to the sn-1 position of sn-glycerol 3-phosphate to form 1-acyl-sn-glycerol 3-phosphate (lysophosphatidic acid or LPA). Third, the enzyme 1-acyl-sn-glycerol-3-phosphate acyltransferase converts LPA into phosphatidic acid (PA or 1,2-diacyl-sn-glycerol 3-phosphate) by esterifying an acyl-group to the sn-2 position of the glycerol backbone. PA is then transferred to the inner mitochondrial membrane to continue cardiolipin synthesis. Fourth, magnesium-dependent phosphatidate cytidylyltransferase catalyzes the conversion of PA into CDP-diacylglycerol. Fifth, CDP-diacylglycerol--glycerol-3-phosphate 3-phosphatidyltransferase synthesizes phosphatidylglycerophosphate (PGP). Sixth, phosphatidylglycerophosphatase and protein-tyrosine phosphatase dephosphorylates PGP to form phosphatidylglycerol (PG). Last, cardiolipin synthase catalyzes the synthesis of cardiolipin by transferring a phosphatidyl group from a second CDP-diacylglycerol to PG. It requires a divalent metal cation cofactor.

## References
PMID 3027100, PMID 3755721, PMID 3015943, PMID 1721057, PMID 16682971, PMID 16141072